A KEGG organism pathway
Organism: Oryza sativa japonica (Japanese rice) (RAPDB) (Eukaryotes > Plants > Monocots > Grass family)
Genes are placed on KEGG's reference pathway by orthology. The organism may not use every step.

## Genes
- Os11g0132700: Cytochrome cd1-nitrite reductase-like, C-terminal haem d1 domain containing protein [K14320]
- Os06g0704300: Zinc finger, CCCH-type domain containing protein [K14321]
- (RAP-DB) Os02g0596100 (Os02g0596100): GLE1-like family protein [K18723]
- Os01g0635400: Similar to mRNA-associated protein mrnp 41 (Rae1 protein homolog) [K14298]
- Os08g0176800: Similar to mRNA-associated protein mrnp 41 (Rae1 protein homolog) [K14298]
- Os01g0383900: Peptidase S59, nucleoporin family protein [K14297]
- Os03g0172000: Peptidase S59, nucleoporin family protein [K14297]
- Os04g0608400: EF-Hand type domain containing protein [K14318]
- Os05g0543200: Similar to Ran GTPase activating protein [K14319]
- Os03g0123100: Similar to SUMO E2 conjugating enzyme SCE1 [K10577]
- Os04g0580400: Similar to Ubiquitin-conjugating enzyme E2 I (EC 6.3.2.19) (Ubiquitin-protein ligase I) (Ubiquitin carrier protein I) (SUMO-1-protein ligase) (SUMO- 1 conjugating enzyme) (Ubiquitin carrier protein 9) (p18) [K10577]
- Os10g0536000: Similar to SUMO E2 conjugating enzyme SCE1 [K10577]
- Os01g0746200: Nup85 nucleoporin family protein [K14304]
- Os02g0135800: Similar to Sec13-like protein (Fragment) [K14004]
- Os03g0831800: Similar to Sec13p [K14004]
- Os07g0246300: Similar to Sec13-like protein (Fragment) [K14004]
- Os03g0225500: Nup133 nucleoporin family protein [K14300]
- Os01g0620100: WD40-like domain containing protein [K14299]
- Os09g0453500: Spectrin repeat containing protein [K14307]
- Os07g0295400: Conserved hypothetical protein [K14308]
- Os06g0305200: Non-repetitive/WGA-negative nucleoporin family protein [K14312]
- Os03g0349000: Nucleoporin interacting component family protein [K14309]
- Os01g0200500: MPPN family protein [K14313]
- Os05g0520100: MPPN family protein [K14313]
- Os01g0604700: Conserved hypothetical protein [K20724]
- Os01g0641700: Conserved hypothetical protein [K20724]
- Os05g0589000: Conserved hypothetical protein [K20724]
- Os01g0158000: Importin alpha-2 subunit [K15042]
- Os01g0253300: Importin alpha-1a subunit [K15042]
- Os01g0343200: Similar to Importin alpha-1b subunit [K15042]
- Os05g0155500: Importin alpha-1b subunit [K15042]
- Os07g0688300: Similar to Importin alpha 1 [K15042]
- Os05g0353400: Armadillo-like helical domain containing protein [K14293]
- Os12g0568800: Similar to Importin-beta2 (Fragment) [K14293]
- Os03g0701000: Armadillo-like helical domain containing protein [K20222]
- Os07g0575100: Armadillo-like helical domain containing protein [K20222]
- Os02g0474700: Armadillo-like helical domain containing protein [K20223]
- Os01g0101300: Conserved hypothetical protein [K13151]
- Os03g0858100: Similar to CRM1 protein (Fragment) [K14290]
- Os01g0235400: Similar to Importin-alpha re-exporter (Cellular apoptosis susceptibility protein homolog) [K18423]
- Os07g0613300: Similar to PAUSED [K14288]
- Os10g0477000: Armadillo-like helical domain containing protein [K25203]
- Os01g0363900: Similar to HASTY [K14289]
- Os01g0611100: Similar to GTP-binding nuclear protein Ran-2 [K07936]
- Os05g0574500: Similar to GTP-binding nuclear protein Ran1B (Fragment) [K07936]
- Os06g0600301: Similar to GTP-binding nuclear protein Ran1B (Fragment) [K07936]
- Os03g0177400: EF-1 alpha [K03231]
- Os03g0177500: EF-1 alpha [K03231]
- Os03g0177900: EF-1 alpha [K03231]
- Os03g0178000: EF-1 alpha [K03231]
- Os01g0559200: Conserved hypothetical protein [K14291]
- (RAP-DB) Os03g0347200 (Os03g0347200): Initiation factor eIF-4 gamma, middle domain containing protein [K12882]
- (RAP-DB) Os02g0612300 (Os02g0612300): Similar to Nuclear cap binding protein subunit 2 (20 kDa nuclear cap binding protein) (NCBP 20 kDa subunit) (CBP20) [K12883]
- Os10g0573900: NMD3 family protein [K07562]
- (RAP-DB) Os03g0809900 (Os03g0809900): Similar to RNA-binding protein 8A (Tsunagi protein) [K12876]
- (RAP-DB) Os05g0140500 (Os05g0140500): Similar to RNA binding motif protein 8B-related [K12876]
- (RAP-DB) Os08g0107900 (Os08g0107900): Mago nashi protein family protein [K12877]
- (RAP-DB) Os12g0287200 (Os12g0287200): Similar to Mago nashi protein [K12877]
- (RAP-DB) Os01g0639100 (Os01g0639100): Similar to Eukaryotic initiation factor 4A-3 (eIF4A-3) (eIF-4A-3) [K13025; EC 5.6.2.7]
- (RAP-DB) Os03g0566800 (Os03g0566800): Similar to Eukaryotic initiation factor 4A-3 (eIF4A-3) (eIF-4A-3) [K13025; EC 5.6.2.7]
- (RAP-DB) Os07g0626200 (Os07g0626200): DNA-binding SAP domain containing protein [K12875]
- (RAP-DB) Os02g0122000 (Os02g0122000): Similar to P18 [K14324]
- (RAP-DB) Os01g0959000 (Os01g0959000): RNA-binding region RNP-1 (RNA recognition motif) domain containing protein [K14325]
- (RAP-DB) Os05g0105900 (Os05g0105900): RNA-binding region RNP-1 (RNA recognition motif) domain containing protein [K14325]
- (RAP-DB) Os03g0701900 (Os03g0701900): Conserved hypothetical protein [K13114]
- (RAP-DB) Os03g0278300 (Os03g0278300): Similar to ALY protein [K12881]
- (RAP-DB) Os06g0256200 (Os06g0256200): Similar to Keratinocytes proline-rich protein [K12881]
- (RAP-DB) Os07g0237100 (Os07g0237100): RNA-binding region RNP-1 (RNA recognition motif) domain containing protein [K12881]
- (RAP-DB) Os08g0427900 (Os08g0427900): Similar to Hin19 (Fragment) [K12881]
- (RAP-DB) Os11g0100200 (Os11g0100200): RNA-binding region RNP-1 (RNA recognition motif) domain containing protein [K12881]
- (RAP-DB) Os12g0100100 (Os12g0100100): Similar to ALY protein [K12881]
- (RAP-DB) Os07g0495900 (Os07g0495900): Similar to Regulator of nonsense transcripts 1 homolog [K14326; EC 5.6.2.5, 5.6.2.3]
- (RAP-DB) Os04g0440100 (Os04g0440100): Nonsense-mediated decay UPF3 domain containing protein [K14328]
- (RAP-DB) Os01g0549700 (Os01g0549700): Similar to RNA helicase (Fragment) [K12812; EC 5.6.2.7]
- (RAP-DB) Os01g0550000 (Os01g0550000): DEAD/DEAH box helicase, N-terminal domain containing protein [K12812; EC 5.6.2.7]
- (RAP-DB) Os03g0262100 (Os03g0262100): Conserved hypothetical protein [K14294]
- Os03g0110400: Conserved hypothetical protein [K12878]
- Os01g0916800: Conserved hypothetical protein [K12879]
- Os02g0767100: Conserved hypothetical protein [K13174]
- Os09g0363600: Cytochrome cd1-nitrite reductase-like, C-terminal haem d1 domain containing protein [K13175]
- Os05g0569800: Protein of unknown function DUF783 family protein [K13176]
- Os08g0160000: Protein of unknown function DUF783 family protein [K13176]
- Os09g0298400: WD40-like domain containing protein [K12880]

Name of this pathway: Nucleocytoplasmic transport - Oryza sativa japonica (Japanese rice) (RAPDB)
KEGG pathway dosa03013
Class: Genetic Information Processing > Translation

The exchange of molecules between the nucleus and cytoplasm is mediated through nuclear pore complexes (NPCs) embedded in the nuclear envelope. The NPC is composed of highly conserved, distinct structural modules: the inner pore ring, the cytoplasmic and nuclear rings as well as the cytoplasmic filaments and the nuclear basket. Nuclear transport receptors (e.g. importins and exportins) mediate translocation of cargos through the NPC. Cargo proteins harbouring a nuclear export signal (NES) bind to exportins and Ran-GTP to form an export complex in the nucleoplasm. Nuclear export of bulk mRNA is provided by the non-karyopherin transport proteins TAP-p15 in a Ran-GTP-independent manner. Several EJC factors are known to function in mRNA export.
